Model Exported from COBRA Toolbox (hongzhonglu/yeast_GEM_multi_omics_analysis): Pyrimidine metabolism
Organism: Saccharomyces cerevisiae S288C
40 reactions and 30 genes.

1. carbamoyl-phosphate synthase (glutamine-hydrolysing) (r_0250)
   2 ATP + bicarbonate + H2O + L-glutamine → 2 ADP + carbamoyl phosphate + 2 H+ + L-glutamate + phosphate  (cytoplasm)
   Genes: URA2 and CPA2 and CPA1

2. aspartate carbamoyltransferase (r_0214)
   carbamoyl phosphate + L-aspartate → H+ + N-carbamoyl-L-aspartate + phosphate  (cytoplasm)
   Genes: URA2

3. dihydroorotase (r_0349)
   (S)-dihydroorotate + H2O ⇌ H+ + N-carbamoyl-L-aspartate  (cytoplasm)
   Genes: URA4

4. dCMP deaminase (r_0326)
   dCMP + H+ + H2O ⇌ ammonium + dUMP  (cytoplasm)
   Genes: DCD1

5. thymidylate synthase (r_1045)
   5,10-methylenetetrahydrofolate + dUMP → dihydrofolic acid + dTMP  (cytoplasm)
   Genes: CDC21

6. 5'-nucleotidase (dTMP) (r_1617)
   dTMP + H2O → phosphate + thymidine  (cytoplasm)
   Genes: YGK1 or YBR242W

7. thymidine kinase (ATP:thymidine) (r_2074)
   ATP + thymidine → ADP + dTMP + H+  (cytoplasm)

8. uridylate kinase (dUMP) (r_1079)
   ATP + dUMP → ADP + dUDP  (cytoplasm)
   Genes: URA6

9. 5'-nucleotidase (dUMP) (r_1618)
   dUMP + H2O → 2'-deoxyuridine + phosphate  (cytoplasm)

10. deoxyuridine kinase (ATP:deoxyuridine) (r_1734)
   2'-deoxyuridine + ATP → ADP + dUMP + H+  (cytoplasm)

11. dihydoorotic acid dehydrogenase (r_0453)
   (S)-dihydroorotate + fumarate → orotate + succinate  (cytoplasm)
   Genes: URA1

12. orotate phosphoribosyltransferase (r_0820)
   diphosphate + orotidine 5'-(dihydrogen phosphate) ⇌ orotate + PRPP  (cytoplasm)
   Genes: URA5 or URA10

13. uracil phosphoribosyltransferase (r_1074)
   PRPP + uracil → diphosphate + UMP  (cytoplasm)
   Genes: FUR1

14. UMP kinase (r_1072)
   ATP + UMP → ADP + UDP  (cytoplasm)
   Genes: URA6

15. nucleoside diphosphatase (r_0791)
   H2O + UDP → H+ + phosphate + UMP  (cytoplasm)
   Genes: GDA1

16. nucleoside-diphosphate kinase (ATP:UDP) (r_0811)
   ATP + UDP → ADP + UTP  (cytoplasm)
   Genes: YNK1

17. CTP synthase (glutamine) (r_0306)
   ATP + H2O + L-glutamine + UTP → ADP + CTP + 2 H+ + L-glutamate + phosphate  (cytoplasm)
   Genes: URA7 or URA8

18. ribonucleoside-triphosphate reductase (CTP) (r_0971)
   CTP + H+ + TRX1 → dCTP + H2O + TRX1 disulphide  (cytoplasm)
   Genes: TRX2
   Note: alternative MetaNetX ID MNXR137378 (PR #220) | model.S(601,742) curated (PR #222)

19. CTP synthase (NH3) (r_0307)
   ammonium + ATP + UTP → ADP + CTP + 2 H+ + phosphate  (cytoplasm)
   Genes: URA7 or URA8

20. ribonucleoside-triphosphate reductase (UTP) (r_0973)
   H+ + UTP + TRX1 → dUTP + H2O + TRX1 disulphide  (cytoplasm)
   Genes: TRX2
   Note: alternative MetaNetX ID MNXR137379 (PR #220) | model.S(601,744) curated (PR #222)

21. dUTP diphosphatase (r_0364)
   dUTP + H2O → diphosphate + dUMP + H+  (cytoplasm)
   Genes: HAM1 or DUT1

22. orotidine-5'-phosphate decarboxylase (r_0821)
   H+ + orotidine 5'-(dihydrogen phosphate) → CO2 + UMP  (cytoplasm)
   Genes: URA3

23. ribonucleotide reductase (r_0977)
   CDP + H+ + TRX1 → dCDP + H2O + TRX1 disulphide  (cytoplasm)
   Genes: RNR1 or RNR4 or RNR3 or RNR2
   Note: alternative MetaNetX ID MNXR137339 (PR #220) | model.S(607,748) curated (PR #222)

24. UMP kinase (r_1073)
   ATP + UMP → ADP + UDP  (cytoplasm)
   Genes: URA6

25. uridylate kinase (dUMP) (r_1080)
   ATP + dUMP → ADP + dUDP  (cytoplasm)
   Genes: URA6

26. 5'-nucleotidase (dCMP) (r_1615)
   dCMP + H2O → deoxycytidine + phosphate  (cytoplasm)
   Genes: YGK1 or YBR242W

27. CMP nucleosidase (r_1690)
   CMP + H2O → cytosine + ribose-5-phosphate  (cytoplasm)

28. cytosine deaminase (r_0318)
   cytosine + H+ + H2O → ammonium + uracil  (cytoplasm)
   Genes: FCY1

29. yUMP synthetase (r_1095)
   ribose-5-phosphate + uracil ⇌ H2O + pseudouridine 5'-phosphate  (cytoplasm)
   Genes: DEG1 or PUS2 or PUS4 or PUS1

30. pyrimidine-nucleoside phosphorylase (uracil) (r_2031)
   phosphate + uridine ⇌ alpha-D-ribose 1-phosphate(2-) + uracil  (cytoplasm)

31. cytidylate kinase (CMP) (r_1703)
   ATP + CMP → ADP + CDP  (cytoplasm)
   Genes: URA6

32. nucleoside diphosphate kinase (r_0795)
   ATP + CDP → ADP + CTP  (cytoplasm)
   Genes: YNK1

33. ribonucleotide reductase (r_0976)
   CDP + H+ + TRX1 → dCDP + H2O + TRX1 disulphide  (cytoplasm)
   Genes: RNR1 or RNR4 or RNR3 or RNR2
   Note: alternative MetaNetX ID MNXR137339 (PR #220) | model.S(601,747) curated (PR #222)

34. cytidylate kinase (dCMP) (r_1704)
   ATP + dCMP ⇌ ADP + dCDP  (cytoplasm)
   Genes: URA6

35. alkaline phosphatase (r_4357)
   H2O + uridine 2'-phosphate → phosphate + uridine  (cytoplasm)

36. Uridine 3'-monophosphate phosphohydrolase (r_4359)
   H2O + 3'-UMP → phosphate + uridine  (cytoplasm)

37. alkaline phosphatase (r_4370)
   H2O + cytidine 2'-phosphate → cytidine + phosphate  (cytoplasm)

38. deoxynucleotide 3'-phosphatase (r_4413)
   H2O + thymidine 3'-monophosphate → phosphate + thymidine  (cytoplasm)

39. nucleotide-specific phosphatase (thymidine 5'-monophosphate) (r_4436)
   H2O + thymidine 5'-monophosphate → phosphate + thymidine  (cytoplasm)
   Note: added after the Biolog update (PR #149); thymidine 5'-monophosphate_P Source

40. 5-methylcytosine deaminase (r_4764)
   H+ + H2O + 5-methylcytosine → ammonium + thymine  (cytoplasm)
   Genes: FCY1
   Note: New rxns from databases curation (PR #304)